A KEGG organism pathway
Organism: Chitinophaga sp. 180180018-2 (Prokaryotes > Bacteria > Bacteroidota > Chitinophaga)
Projected from a reference pathway through KEGG orthologs, so not all of it need apply to this organism.
Only part of this genome's gene assignments is listed here.

## Reactions
D-Galactonate => 2-Dehydro-3-deoxy-D-galactonate. D-Galactonate <=> 2-Dehydro-3-deoxy-D-galactonate + H2O (R03033, EC 4.2.1.6). Catalysed by galactonate dehydratase: dgoD (UNH65_16210).
D-Tagatose 6-phosphate <=> D-Tagatose 1,6-bisphosphate. D-Tagatose 6-phosphate + ATP <=> D-Tagatose 1,6-bisphosphate + ADP (R03236, EC 2.7.1.11). Catalysed by 6-phosphofructokinase 1: pfkA (UNH65_04055).
D-Tagatose 6-phosphate <=> D-Tagatose 1,6-bisphosphate. CTP + D-Tagatose 6-phosphate <=> CDP + D-Tagatose 1,6-bisphosphate (R03237, EC 2.7.1.11). Catalysed by 6-phosphofructokinase 1: pfkA.
D-Tagatose 6-phosphate <=> D-Tagatose 1,6-bisphosphate. UTP + D-Tagatose 6-phosphate <=> UDP + D-Tagatose 1,6-bisphosphate (R03238, EC 2.7.1.11). Catalysed by 6-phosphofructokinase 1: pfkA.
D-Tagatose 6-phosphate <=> D-Tagatose 1,6-bisphosphate. ITP + D-Tagatose 6-phosphate <=> IDP + D-Tagatose 1,6-bisphosphate (R03239, EC 2.7.1.11). Catalysed by 6-phosphofructokinase 1: pfkA.

The pathway described above: Galactose metabolism - Chitinophaga sp. 180180018-2
KEGG pathway chii00052
Class: Metabolism > Carbohydrate metabolism
